KBase model GCF_001594265.1: Glutathione metabolism
Organism: Aggregatibacter actinomycetemcomitans
7 reactions and 10 genes.
The model file names no subsystems; reactions are grouped by the subsystem or pathway that their identifiers have in BiGG, VMH, KEGG or MetaCyc, so a group may be only a fragment of its pathway.

reaction | equation | compartment | EC | gene rule | PMID
rxn00351_c0: gamma-L-Glutamyl-L-cysteine:glycine ligase (ADP-forming) | ATP + Glycine + gamma-Glutamylcysteine → ADP + Phosphate + GSH + H+ | cytosol | 6.3.2.3 | ACT75_RS07210 | -
rxn01404_c0: gamma-L-Glutamyl-L-cysteinyl-glycine:spermidine amidase | H2O + Glutathionylspermidine ⇌ GSH + Spermidine | cytosol | 3.5.1.-, 3.5.1.78 | ACT75_RS06465 | -
rxn00350_c0: glutathione gamma-glutamylaminopeptidase | H2O + GSH ⇌ L-Glutamate + Cys-Gly | cytosol | 2.3.2.2, 3.4.19.13 | ACT75_RS00795 | -
rxn00646_c0: L-Glutamate:L-cysteine gamma-ligase (ADP-forming) | ATP + L-Glutamate + L-Cysteine → ADP + Phosphate + H+ + gamma-Glutamylcysteine | cytosol | 6.3.2.2 | ACT75_RS07210 | -
rxn00650_c0: L-cysteinylglycine dipeptidase | H2O + Cys-Gly ⇌ Glycine + L-Cysteine | cytosol | 3.4.11.1, 3.4.11.2, 3.4.11.23 | ACT75_RS01485 or ACT75_RS00985 or ACT75_RS00025 or ACT75_RS04510 or ACT75_RS07750 | -
rxn00086_c0: glutathione:NADP+ oxidoreductase | NADP + 2 GSH ⇌ NADPH + H+ + Oxidized glutathione | cytosol | 1.6.4.2, 1.8.1.7 | ACT75_RS01210 and ACT75_RS05445 | -
rxn01403_c0: gamma-L-Glutamyl-L-cysteinyl-glycine:spermidine ligase (ADP-forming) | ATP + GSH + Spermidine → ADP + Phosphate + H+ + Glutathionylspermidine | cytosol | 6.3.1.8, 6.3.1.9 | ACT75_RS06465 | -